Pseudomonas_E_yamanorum_MAG_01_testmultiplegenomes (TheMEMOLab/SalmonMicrobialGenomeAtlas_SMGA): Cholesterol metabolism
Organism: an organism or community that the file does not name
3 reactions and 2 genes.

reaction | equation | compartment | EC | gene rule | PMID
Dimethylallyltranstransferase | Dimethylallyl diphosphate + Isopentenyl diphosphate => Geranyl diphosphate + Diphosphate | cytosol | 2.5.1.1 | - | -
Geranyltranstransferase | Geranyl diphosphate + Isopentenyl diphosphate => Farnesyl diphosphate + Diphosphate | cytosol | 2.5.1.10 | Pseudomonas_E_yamanorum_MAG_01__testmultiplegenomes.RAST.CDS.1252 | -
Farnesyltranstransferase (Trans, Trans, Cis-Geranylgeranyl Diphosphate-Generating) | Farnesyl diphosphate + Isopentenyl diphosphate => Diphosphate + trans,trans,cis-Geranylgeranyl diphosphate | cytosol | 2.5.1.- | Pseudomonas_E_yamanorum_MAG_01__testmultiplegenomes.RAST.CDS.1891 | -

Genes: Pseudomonas_E_yamanorum_MAG_01__testmultiplegenomes.RAST.CDS.1891, Pseudomonas_E_yamanorum_MAG_01__testmultiplegenomes.RAST.CDS.1252